Model Exported from COBRA Toolbox (emilpaulitz/PCM): MetaCyc:pyridoxal 5'-phosphate salvage I
Organism: an organism or community that the file does not name
6 reactions and 2 genes.

1. pyridoxine:NADP+ 4-oxidoreductase (R01708), EC 1.1.1.65
   NADP+ + Pyridoxine <=> NADPH + H+, proton + Pyridoxal  (chloroplast)
   Genes: At5g53580
   Note: Imported from aragem model, gpr from Uniprot

2. pyridoxamine-5'-phosphate:oxygen oxidoreductase (deaminating) (R00277), EC 1.4.3.5
   H2O, water + O2, oxygen + H+, proton + Pyridoxamine phosphate => Ammonia + Hydrogen peroxide + Pyridoxal phosphate  (chloroplast)
   Genes: At5g49970
   Note: Imported from aragem model, gpr from Uniprot

3. ATP:pyridoxal 5'-phosphotransferase (R00174), EC 2.7.1.35
   Adenosine 5-triphosphate + H+, proton + Pyridoxal => Adenosine 5-diphosphate + Pyridoxal phosphate  (chloroplast)
   Note: Imported from aragem model, gpr from Uniprot

4. ATP:pyridoxine 5'-phosphotransferase (R01909), EC 2.7.1.35
   Adenosine 5-triphosphate + H+, proton + Pyridoxine => Adenosine 5-diphosphate + Pyridoxine phosphate  (chloroplast)
   Note: Imported from aragem model, gpr from Uniprot

5. pyridoxine 5'-phosphate:oxygen oxidoreductase (R00278), EC 1.4.3.5
   O2, oxygen + Pyridoxine phosphate => Hydrogen peroxide + Pyridoxal phosphate  (chloroplast)
   Genes: At5g49970
   Note: Imported from aragem model, gpr from Uniprot

6. ATP:pyridoxal 5'-phosphotransferase (R02493), EC 2.7.1.35
   Adenosine 5-triphosphate + H+, proton + Pyridoxamine => Adenosine 5-diphosphate + Pyridoxamine phosphate  (chloroplast)
   Note: Imported from aragem model, gpr from Uniprot

Genes: At5g49970, At5g53580